One subsystem of Gut microbiome atlas model msp_0258, a genome-scale metabolic model of Firmicutes bacterium CAG:102 (metagenomic species pangenome msp_0258): 7 reactions.
The model file names no subsystems; reactions are grouped by the subsystem or pathway that their identifiers have in BiGG, VMH, KEGG or MetaCyc, so a group may be only a fragment of its pathway.

1. D-Glucitol:NAD+ 2-oxidoreductase, EC 1.1.1.14, 1.1.1.15
   NAD + Sorbitol <=> NADH + H+ + D-Fructose  (cytosol)

2. Protein-N(pai)-phosphohistidine:sugar N(pai)-phosphotransferase, EC 2.7.1.69
   H+ + D-Fructose + Protein N-pros-phosphohistidine => D-fructose-1-phosphate + Protein histidine  (cytosol)

3. ATP:D-fructose-1-phosphate 6-phosphotransferase, EC 2.7.1.56
   ATP + D-fructose-1-phosphate => ADP + D-fructose-1,6-bisphosphate  (cytosol)

4. D-Fructose 1-phosphate D-glyceraldehyde-3-phosphate-lyase, EC 4.1.2.13
   D-fructose-1-phosphate => Glycerone-phosphate + D-Glyceraldehyde  (cytosol)

5. L-Fuculose-1-phosphate lactaldehyde-lyase, EC 4.1.2.17
   L-Fuculose1-phosphate <=> Glycerone-phosphate + L-Lactaldehyde  (cytosol)

6. L-Rhamnose ketol-isomerase, EC 5.3.1.14
   L-Rhamnose <=> L-Rhamnulose  (cytosol)

7. ATP:L-rhamnulose 1-phosphotransferase, EC 2.7.1.5
   ATP + L-Rhamnulose <=> ADP + L-Rhamnulose 1-phosphate  (cytosol)

Subsystem: Fructose and mannose metabolism